# Biosynthesis of amino acids - Leucobacter aridicollis
KEGG pathway lari01230
Organism: Leucobacter aridicollis (Prokaryotes > Bacteria > Actinomycetota > Leucobacter)
The steps and any description are KEGG's general ones. This genome's genes are matched to them by orthology.
Class: Pathway map

This map presents a modular architecture of the biosynthesis pathways of twenty amino acids, which may be viewed as consisting of the core part and its extensions. The core part is the KEGG module for conversion of three-carbon compounds from glyceraldehyde-3P to pyruvate, together with the pathways around serine and glycine. This KEGG module is the most conserved one in the KEGG MODULE database and is found in almost all the completely sequenced genomes. The extensions are the pathways containing the reaction modules RM001, RM033, RM032, and RM002 for biosynthesis of branched-chain amino acids (left) and basic amino acids (bottom), and the pathways for biosynthesis of histidine and aromatic amino acids (top right). It is interesting to note that the so-called essential amino acids that cannot be synthesized in human and other organisms generally appear in these extensions. Furthermore, the bottom extension of basic amino acids appears to be most divergent containing multiple pathways for lysine biosynthesis and multiple gene sets for arginine biosynthesis.

Valine/isoleucine biosynthesis, pyruvate => valine / 2-oxobutanoate => isoleucine (module M00019, complete in this genome):
1) Pyruvate => (S)-2-Acetolactate. (S)-2-Acetolactate + CO2 <=> 2 Pyruvate (R00226, EC 2.2.1.6). Catalysed by acetolactate synthase I/II/III large subunit: KI794_02835, KI794_03125, KI794_11120, KI794_14350; acetolactate synthase I/III small subunit: ilvN (KI794_11115).
2) (S)-2-Acetolactate <=> 3-Hydroxy-3-methyl-2-oxobutanoic acid (R05071, EC 1.1.1.86). Catalysed by ketol-acid reductoisomerase: ilvC (KI794_11110).
3) 3-Hydroxy-3-methyl-2-oxobutanoic acid => (R)-2,3-Dihydroxy-3-methylbutanoate. (R)-2,3-Dihydroxy-3-methylbutanoate + NADP+ <=> 3-Hydroxy-3-methyl-2-oxobutanoic acid + NADPH + H+ (R04440, EC 1.1.1.86). Catalysed by ketol-acid reductoisomerase: ilvC.
- Alternative to steps 2-3: (S)-2-Acetolactate => (R)-2,3-Dihydroxy-3-methylbutanoate. (R)-2,3-Dihydroxy-3-methylbutanoate + NADP+ <=> (S)-2-Acetolactate + NADPH + H+ (R04439, EC 1.1.1.86). Catalysed by ketol-acid reductoisomerase: ilvC.
4) (R)-2,3-Dihydroxy-3-methylbutanoate => 3-Methyl-2-oxobutanoic acid. (R)-2,3-Dihydroxy-3-methylbutanoate <=> 3-Methyl-2-oxobutanoic acid + H2O (R04441, EC 4.2.1.9). Catalysed by dihydroxy-acid dehydratase: ilvD (KI794_07815), ilvD (KI794_11125).
5) 3-Methyl-2-oxobutanoic acid <=> L-Valine. L-Valine + 2-Oxoglutarate <=> 3-Methyl-2-oxobutanoic acid + L-Glutamate (R01214, EC 2.6.1.42). Catalysed by branched-chain amino acid aminotransferase: KI794_06625.
6) New starting compound: 2-Oxobutanoate => (S)-2-Aceto-2-hydroxybutanoate. Pyruvate + 2-Oxobutanoate <=> (S)-2-Aceto-2-hydroxybutanoate + CO2 (R08648, EC 2.2.1.6). Catalysed by acetolactate synthase I/II/III large subunit: KI794_02835, KI794_03125, KI794_11120, KI794_14350; acetolactate synthase I/III small subunit: ilvN.
7) (S)-2-Aceto-2-hydroxybutanoate <=> (R)-3-Hydroxy-3-methyl-2-oxopentanoate (R05069, EC 1.1.1.86). Catalysed by ketol-acid reductoisomerase: ilvC.
8) (R)-3-Hydroxy-3-methyl-2-oxopentanoate => (R)-2,3-Dihydroxy-3-methylpentanoate. (R)-2,3-Dihydroxy-3-methylpentanoate + NADP+ <=> (R)-3-Hydroxy-3-methyl-2-oxopentanoate + NADPH + H+ (R05068, EC 1.1.1.86). Catalysed by ketol-acid reductoisomerase: ilvC.
9) (R)-2,3-Dihydroxy-3-methylpentanoate => (S)-3-Methyl-2-oxopentanoic acid. (R)-2,3-Dihydroxy-3-methylpentanoate <=> (S)-3-Methyl-2-oxopentanoic acid + H2O (R05070, EC 4.2.1.9). Catalysed by dihydroxy-acid dehydratase: ilvD.
10) (S)-3-Methyl-2-oxopentanoic acid <=> L-Isoleucine. L-Isoleucine + 2-Oxoglutarate <=> (S)-3-Methyl-2-oxopentanoic acid + L-Glutamate (R02199, EC 2.6.1.42). Catalysed by branched-chain amino acid aminotransferase: KI794_06625.

Lysine biosynthesis, DAP aminotransferase pathway, aspartate => lysine (module M00527, complete in this genome):
1) L-Aspartate => 4-Phospho-L-aspartate. ATP + L-Aspartate <=> ADP + 4-Phospho-L-aspartate (R00480, EC 2.7.2.4). Catalysed by aspartate kinase: KI794_02145.
2) 4-Phospho-L-aspartate => L-Aspartate 4-semialdehyde. L-Aspartate 4-semialdehyde + Orthophosphate + NADP+ <=> 4-Phospho-L-aspartate + NADPH + H+ (R02291, EC 1.2.1.11). Catalysed by aspartate-semialdehyde dehydrogenase: KI794_02150.
3) L-Aspartate 4-semialdehyde => (2S,4S)-4-Hydroxy-2,3,4,5-tetrahydrodipicolinate. L-Aspartate 4-semialdehyde + Pyruvate <=> (2S,4S)-4-Hydroxy-2,3,4,5-tetrahydrodipicolinate + H2O (R10147, EC 4.3.3.7). Catalysed by 4-hydroxy-tetrahydrodipicolinate synthase: KI794_04180, dapA (KI794_11000).
4) (2S,4S)-4-Hydroxy-2,3,4,5-tetrahydrodipicolinate => 2,3,4,5-Tetrahydrodipicolinate. 2,3,4,5-Tetrahydrodipicolinate + NAD+ + H2O <=> (2S,4S)-4-Hydroxy-2,3,4,5-tetrahydrodipicolinate + NADH + H+ (R04198, EC 1.17.1.8). Catalysed by 4-hydroxy-tetrahydrodipicolinate reductase: dapB (KI794_11025). Alternatively: 2,3,4,5-Tetrahydrodipicolinate + NADP+ + H2O <=> (2S,4S)-4-Hydroxy-2,3,4,5-tetrahydrodipicolinate + NADPH + H+ (R04199, EC 1.17.1.8). Catalysed by 4-hydroxy-tetrahydrodipicolinate reductase: dapB.
5) 2,3,4,5-Tetrahydrodipicolinate => LL-2,6-Diaminoheptanedioate. LL-2,6-Diaminoheptanedioate + 2-Oxoglutarate <=> 2,3,4,5-Tetrahydrodipicolinate + L-Glutamate + H2O (R07613, EC 2.6.1.83). Catalysed by LL-diaminopimelate aminotransferase: KI794_02155.
6) LL-2,6-Diaminoheptanedioate <=> meso-2,6-Diaminoheptanedioate (R02735, EC 5.1.1.7). Catalysed by diaminopimelate epimerase: KI794_10920.
7) meso-2,6-Diaminoheptanedioate => L-Lysine. meso-2,6-Diaminoheptanedioate <=> L-Lysine + CO2 (R00451, EC 4.1.1.20). Catalysed by diaminopimelate decarboxylase: KI794_00245, lysA (KI794_11830), lysA (KI794_12100).

Histidine biosynthesis, PRPP => histidine (module M00026, complete in this genome):
1) 5-Phospho-alpha-D-ribose 1-diphosphate => 1-(5-Phospho-D-ribosyl)-ATP. 1-(5-Phospho-D-ribosyl)-ATP + Diphosphate <=> ATP + 5-Phospho-alpha-D-ribose 1-diphosphate (R01071, EC 2.4.2.17). Catalysed by ATP phosphoribosyltransferase: KI794_07045.
2) 1-(5-Phospho-D-ribosyl)-ATP => Phosphoribosyl-AMP. 1-(5-Phospho-D-ribosyl)-ATP + H2O <=> Phosphoribosyl-AMP + Diphosphate (R04035, EC 3.6.1.31). Catalysed by phosphoribosyl-ATP pyrophosphohydrolase: KI794_07040.
3) Phosphoribosyl-AMP => 5-(5-Phospho-D-ribosylaminoformimino)-1-(5-phosphoribosyl)-imidazole-4-carboxamide. Phosphoribosyl-AMP + H2O <=> 5-(5-Phospho-D-ribosylaminoformimino)-1-(5-phosphoribosyl)-imidazole-4-carboxamide (R04037, EC 3.5.4.19). Catalysed by phosphoribosyl-AMP cyclohydrolase: hisI (KI794_07055).
4) 5-(5-Phospho-D-ribosylaminoformimino)-1-(5-phosphoribosyl)-imidazole-4-carboxamide <=> N-(5'-Phospho-D-1'-ribulosylformimino)-5-amino-1-(5''-phospho-D-ribosyl)-4-imidazolecarboxamide (R04640, EC 5.3.1.16). Catalysed by phosphoribosyl isomerase A: priA (KI794_10825).
5) N-(5'-Phospho-D-1'-ribulosylformimino)-5-amino-1-(5''-phospho-D-ribosyl)-4-imidazolecarboxamide => D-erythro-1-(Imidazol-4-yl)glycerol 3-phosphate. N-(5'-Phospho-D-1'-ribulosylformimino)-5-amino-1-(5''-phospho-D-ribosyl)-4-imidazolecarboxamide + L-Glutamine <=> D-erythro-1-(Imidazol-4-yl)glycerol 3-phosphate + 1-(5'-Phosphoribosyl)-5-amino-4-imidazolecarboxamide + L-Glutamate (R04558, EC 4.3.2.10). Catalysed by imidazole glycerol-phosphate synthase subunit HisF: hisF (KI794_07050); imidazole glycerol-phosphate synthase subunit HisH: hisH (KI794_10830).
6) D-erythro-1-(Imidazol-4-yl)glycerol 3-phosphate => 3-(Imidazol-4-yl)-2-oxopropyl phosphate. D-erythro-1-(Imidazol-4-yl)glycerol 3-phosphate <=> 3-(Imidazol-4-yl)-2-oxopropyl phosphate + H2O (R03457, EC 4.2.1.19). Catalysed by imidazoleglycerol-phosphate dehydratase: hisB (KI794_10835).
7) 3-(Imidazol-4-yl)-2-oxopropyl phosphate => L-Histidinol phosphate. L-Histidinol phosphate + 2-Oxoglutarate <=> 3-(Imidazol-4-yl)-2-oxopropyl phosphate + L-Glutamate (R03243, EC 2.6.1.9). Catalysed by histidinol-phosphate aminotransferase: KI794_10850, hisC (KI794_15870).
8) L-Histidinol phosphate => L-Histidinol. L-Histidinol phosphate + H2O <=> L-Histidinol + Orthophosphate (R03013, EC 3.1.3.15). Catalysed by histidinol-phosphatase: KI794_11175.
9) L-Histidinol => L-Histidinal. L-Histidinol + NAD+ <=> L-Histidinal + NADH + H+ (R03012, EC 1.1.1.23). Catalysed by histidinol dehydrogenase: hisD (KI794_07515).
10) L-Histidinal => L-Histidine. L-Histidinal + H2O + NAD+ <=> L-Histidine + NADH + H+ (R01163, EC 1.1.1.23). Catalysed by histidinol dehydrogenase: hisD.

Glycolysis, core module involving three-carbon compounds (module M00002, complete in this genome):
1) Glycerone phosphate <=> D-Glyceraldehyde 3-phosphate. D-Glyceraldehyde 3-phosphate <=> Glycerone phosphate (R01015, EC 5.3.1.1). Catalysed by triosephosphate isomerase (TIM): tpiA (KI794_07740).
2) D-Glyceraldehyde 3-phosphate <=> 3-Phospho-D-glyceroyl phosphate. D-Glyceraldehyde 3-phosphate + Orthophosphate + NAD+ <=> 3-Phospho-D-glyceroyl phosphate + NADH + H+ (R01061, EC 1.2.1.12). Catalysed by glyceraldehyde 3-phosphate dehydrogenase (phosphorylating): KI794_08235, gap (KI794_11230).
3) 3-Phospho-D-glyceroyl phosphate <=> 3-Phospho-D-glycerate. ATP + 3-Phospho-D-glycerate <=> ADP + 3-Phospho-D-glyceroyl phosphate (R01512, EC 2.7.2.3). Catalysed by phosphoglycerate kinase: KI794_07745.
4) 3-Phospho-D-glycerate <=> 2-Phospho-D-glycerate. 2-Phospho-D-glycerate <=> 3-Phospho-D-glycerate (R01518, EC 5.4.2.11). Catalysed by 2,3-bisphosphoglycerate-dependent phosphoglycerate mutase: KI794_13410.
5) 2-Phospho-D-glycerate <=> Phosphoenolpyruvate. 2-Phospho-D-glycerate <=> Phosphoenolpyruvate + H2O (R00658, EC 4.2.1.11). Catalysed by enolase 1/2/3: eno (KI794_11490).
6) Phosphoenolpyruvate => Pyruvate. ATP + Pyruvate <=> ADP + Phosphoenolpyruvate (R00200, EC 2.7.1.40). Catalysed by pyruvate kinase: pyk (KI794_07095).

Threonine biosynthesis, aspartate => homoserine => threonine (module M00018, complete in this genome):
1) L-Aspartate => 4-Phospho-L-aspartate. Reaction R00480 (KI794_02145), as in step 1 of module M00527.
2) 4-Phospho-L-aspartate => L-Aspartate 4-semialdehyde. Reaction R02291 (KI794_02150), as in step 2 of module M00527.
3) L-Aspartate 4-semialdehyde => L-Homoserine. L-Homoserine + NAD+ <=> L-Aspartate 4-semialdehyde + NADH + H+ (R01773, EC 1.1.1.3). Catalysed by homoserine dehydrogenase: KI794_12095. Alternatively: L-Homoserine + NADP+ <=> L-Aspartate 4-semialdehyde + NADPH + H+ (R01775, EC 1.1.1.3). Catalysed by homoserine dehydrogenase: KI794_12095.
4) L-Homoserine => O-Phospho-L-homoserine. ATP + L-Homoserine <=> ADP + O-Phospho-L-homoserine (R01771, EC 2.7.1.39). Catalysed by homoserine kinase: KI794_12090.
5) O-Phospho-L-homoserine => L-Threonine. O-Phospho-L-homoserine + H2O <=> L-Threonine + Orthophosphate (R01466, EC 4.2.3.1). Catalysed by threonine synthase: KI794_06605.

Pentose phosphate pathway, non-oxidative phase, fructose-6P => ribose-5P (module M00007, complete in this genome):
1) D-Fructose 6-phosphate + D-Glyceraldehyde 3-phosphate <=> D-Erythrose 4-phosphate + D-Xylulose 5-phosphate (R01067, EC 2.2.1.1). Catalysed by transketolase: KI794_07710.
2) D-Erythrose 4-phosphate + D-Fructose 6-phosphate <=> Sedoheptulose 7-phosphate + D-Glyceraldehyde 3-phosphate. Sedoheptulose 7-phosphate + D-Glyceraldehyde 3-phosphate <=> D-Erythrose 4-phosphate + D-Fructose 6-phosphate (R08575, EC 2.2.1.2). Catalysed by transaldolase: tal (KI794_07715).
3) Sedoheptulose 7-phosphate + D-Glyceraldehyde 3-phosphate <=> D-Ribose 5-phosphate + D-Xylulose 5-phosphate (R01641, EC 2.2.1.1). Catalysed by transketolase: KI794_07710.
4) D-Xylulose 5-phosphate <=> D-Ribulose 5-phosphate. D-Ribulose 5-phosphate <=> D-Xylulose 5-phosphate (R01529, EC 5.1.3.1). Catalysed by ribulose-phosphate 3-epimerase: rpe (KI794_06995).
5) D-Ribulose 5-phosphate <=> D-Ribose 5-phosphate. D-Ribose 5-phosphate <=> D-Ribulose 5-phosphate (R01056, EC 5.3.1.6). Catalysed by ribose 5-phosphate isomerase B: KI794_09415.

Serine biosynthesis, glycerate-3P => serine (module M00020, complete in this genome):
1) 3-Phospho-D-glycerate <=> 3-Phosphonooxypyruvate. 3-Phospho-D-glycerate + NAD+ <=> 3-Phosphonooxypyruvate + NADH + H+ (R01513, EC 1.1.1.95). Catalysed by D-3-phosphoglycerate dehydrogenase / 2-oxoglutarate reductase: KI794_03085, serA (KI794_11060).
2) 3-Phosphonooxypyruvate <=> O-Phospho-L-serine. O-Phospho-L-serine + 2-Oxoglutarate <=> 3-Phosphonooxypyruvate + L-Glutamate (R04173, EC 2.6.1.52). Catalysed by phosphoserine aminotransferase: KI794_11870, KI794_13135.
3) O-Phospho-L-serine => L-Serine. O-Phospho-L-serine + H2O <=> L-Serine + Orthophosphate (R00582, EC 3.1.3.3). Catalysed by phosphoserine phosphatase: serB (KI794_07640).

Citrate cycle, first carbon oxidation, oxaloacetate => 2-oxoglutarate (module M00010, complete in this genome):
1) Oxaloacetate + Acetyl-CoA => Citrate. Citrate + CoA <=> Acetyl-CoA + H2O + Oxaloacetate (R00351, EC 2.3.3.1, 2.3.3.5). Catalysed by citrate synthase: KI794_10565; 2-methylcitrate synthase: KI794_16025.
2) Citrate => Isocitrate. Citrate <=> cis-Aconitate + H2O (R01325, EC 4.2.1.3). Catalysed by aconitate hydratase A / 2-methylisocitrate dehydratase: acnA (KI794_08080). Then: Isocitrate <=> cis-Aconitate + H2O (R01900, EC 4.2.1.3). Catalysed by aconitate hydratase A / 2-methylisocitrate dehydratase: acnA. Alternatively: Citrate <=> Isocitrate (R01324, EC 4.2.1.3). Catalysed by aconitate hydratase A / 2-methylisocitrate dehydratase: acnA.
3) Isocitrate => 2-Oxoglutarate. Isocitrate + NADP+ <=> Oxalosuccinate + NADPH + H+ (R01899, EC 1.1.1.42). Catalysed by isocitrate dehydrogenase: KI794_01900. Then: Oxalosuccinate <=> 2-Oxoglutarate + CO2 (R00268, EC 1.1.1.42). Catalysed by isocitrate dehydrogenase: KI794_01900. Alternatively: Isocitrate + NADP+ <=> 2-Oxoglutarate + CO2 + NADPH + H+ (R00267, EC 1.1.1.42). Catalysed by isocitrate dehydrogenase: KI794_01900.

Proline biosynthesis, glutamate => proline (module M00015, complete in this genome):
1) L-Glutamate => L-Glutamyl 5-phosphate. ATP + L-Glutamate <=> ADP + L-Glutamyl 5-phosphate (R00239, EC 2.7.2.11). Catalysed by glutamate 5-kinase: proB (KI794_07160).
2) L-Glutamyl 5-phosphate => L-Glutamate 5-semialdehyde. L-Glutamate 5-semialdehyde + Orthophosphate + NADP+ <=> L-Glutamyl 5-phosphate + NADPH + H+ (R03313, EC 1.2.1.41). Catalysed by glutamate-5-semialdehyde dehydrogenase: KI794_07165.
3) L-Glutamate 5-semialdehyde => (S)-1-Pyrroline-5-carboxylate. L-Glutamate 5-semialdehyde <=> (S)-1-Pyrroline-5-carboxylate + H2O (R03314). Non-enzymatic.
4) (S)-1-Pyrroline-5-carboxylate => L-Proline. L-Proline + NADP+ <=> (S)-1-Pyrroline-5-carboxylate + NADPH + H+ (R01251, EC 1.5.1.2). Catalysed by pyrroline-5-carboxylate reductase: proC (KI794_14115).

Arginine biosynthesis, ornithine => arginine (module M00844, complete in this genome):
1) Carbamoyl phosphate + L-Ornithine => L-Citrulline. Carbamoyl phosphate + L-Ornithine <=> Orthophosphate + L-Citrulline (R01398, EC 2.1.3.3). Catalysed by ornithine carbamoyltransferase: argF (KI794_02755).
2) L-Citrulline + L-Aspartate => N-(L-Arginino)succinate. ATP + L-Citrulline + L-Aspartate <=> AMP + Diphosphate + N-(L-Arginino)succinate (R01954, EC 6.3.4.5). Catalysed by argininosuccinate synthase: argG (KI794_05755).
3) N-(L-Arginino)succinate => L-Arginine + Fumarate. N-(L-Arginino)succinate <=> Fumarate + L-Arginine (R01086, EC 4.3.2.1). Catalysed by argininosuccinate lyase: argH (KI794_02760).

Cysteine biosynthesis, serine => cysteine (module M00021, complete in this genome):
1) L-Serine => O-Acetyl-L-serine. L-Serine + Acetyl-CoA <=> O-Acetyl-L-serine + CoA (R00586, EC 2.3.1.30). Catalysed by serine O-acetyltransferase: cysE (KI794_12025).
2) O-Acetyl-L-serine + Hydrogen sulfide => L-Cysteine. O-Acetyl-L-serine + Hydrogen sulfide <=> L-Cysteine + Acetate (R00897, EC 2.5.1.47). Catalysed by cysteine synthase: cysK (KI794_12020).

Methionine biosynthesis, aspartate => homoserine => methionine (module M00017, partly present):
1) L-Aspartate => 4-Phospho-L-aspartate. Reaction R00480 (KI794_02145), as in step 1 of module M00527.
2) 4-Phospho-L-aspartate => L-Aspartate 4-semialdehyde. Reaction R02291 (KI794_02150), as in step 2 of module M00527.
3) L-Aspartate 4-semialdehyde => L-Homoserine. Reaction R01773 (KI794_12095), as in step 3 of module M00018. Alternatively: Reaction R01775 (KI794_12095), as in step 3 of module M00018.
4) L-Homoserine => O-Succinyl-L-homoserine. Succinyl-CoA + L-Homoserine <=> CoA + O-Succinyl-L-homoserine (R01777, EC 2.3.1.46). Catalysed by homoserine O-acetyltransferase/O-succinyltransferase: KI794_05480.
5) O-Succinyl-L-homoserine => L-Cystathionine. Reaction R03260. No gene is listed for this step.
6) From the product of step 3: L-Homoserine => O-Phospho-L-homoserine. Reaction R01771 (KI794_12090), as in step 4 of module M00018.
7) O-Phospho-L-homoserine => L-Cystathionine. Reaction R13363. No gene is listed for this step.
8) L-Cystathionine => L-Homocysteine. L-Cystathionine + H2O <=> L-Homocysteine + Ammonia + Pyruvate (R01286, EC 4.4.1.13). Catalysed by cysteine-S-conjugate beta-lyase: KI794_01390, KI794_14945.
9) L-Homocysteine => L-Methionine. 5-Methyltetrahydropteroyltri-L-glutamate + L-Homocysteine <=> Tetrahydropteroyltri-L-glutamate + L-Methionine (R04405, EC 2.1.1.14). Catalysed by 5-methyltetrahydropteroyltriglutamate--homocysteine methyltransferase: metE (KI794_10895), KI794_14305.

Shikimate pathway, phosphoenolpyruvate + erythrose-4P => chorismate (module M00022, partly present):
1) Phosphoenolpyruvate + D-Erythrose 4-phosphate => 2-Dehydro-3-deoxy-D-arabino-heptonate 7-phosphate. Phosphoenolpyruvate + D-Erythrose 4-phosphate + H2O <=> 2-Dehydro-3-deoxy-D-arabino-heptonate 7-phosphate + Orthophosphate (R01826, EC 2.5.1.54). Catalysed by 3-deoxy-7-phosphoheptulonate synthase: KI794_06765.
2) 2-Dehydro-3-deoxy-D-arabino-heptonate 7-phosphate => 3-Dehydroquinate. 2-Dehydro-3-deoxy-D-arabino-heptonate 7-phosphate <=> 3-Dehydroquinate + Orthophosphate (R03083, EC 4.2.3.4). Catalysed by 3-dehydroquinate synthase: aroB (KI794_08475).
3) 3-Dehydroquinate => 3-Dehydroshikimate. 3-Dehydroquinate <=> 3-Dehydroshikimate + H2O (R03084, EC 4.2.1.10). Catalysed by 3-dehydroquinate dehydratase II: aroQ (KI794_04960).
4) 3-Dehydroshikimate => Shikimate. Reaction R02413. No gene is listed for this step.
5) Shikimate => Shikimate 3-phosphate. ATP + Shikimate <=> ADP + Shikimate 3-phosphate (R02412, EC 2.7.1.71). Catalysed by shikimate kinase: KI794_08480.
6) Shikimate 3-phosphate => 5-O-(1-Carboxyvinyl)-3-phosphoshikimate. Phosphoenolpyruvate + Shikimate 3-phosphate <=> Orthophosphate + 5-O-(1-Carboxyvinyl)-3-phosphoshikimate (R03460, EC 2.5.1.19). Catalysed by 3-phosphoshikimate 1-carboxyvinyltransferase: aroA (KI794_05785).
7) 5-O-(1-Carboxyvinyl)-3-phosphoshikimate => Chorismate. 5-O-(1-Carboxyvinyl)-3-phosphoshikimate <=> Chorismate + Orthophosphate (R01714, EC 4.2.3.5). Catalysed by chorismate synthase: aroC (KI794_08490).

Tryptophan biosynthesis, chorismate => tryptophan (module M00023, partly present):
1) Chorismate => Anthranilate. Chorismate + Ammonia <=> Anthranilate + Pyruvate + H2O (R00985, EC 4.1.3.27). Catalysed by anthranilate synthase component I: KI794_07060. Alternatively: Chorismate + L-Glutamine <=> Anthranilate + Pyruvate + L-Glutamate (R00986, EC 4.1.3.27). Catalysed by anthranilate synthase component I: KI794_07060.
2) Anthranilate => N-(5-Phospho-D-ribosyl)anthranilate. N-(5-Phospho-D-ribosyl)anthranilate + Diphosphate <=> Anthranilate + 5-Phospho-alpha-D-ribose 1-diphosphate (R01073, EC 2.4.2.18). Catalysed by anthranilate phosphoribosyltransferase: trpD (KI794_07585).
3) N-(5-Phospho-D-ribosyl)anthranilate <=> 1-(2-Carboxyphenylamino)-1-deoxy-D-ribulose 5-phosphate (R03509, EC 5.3.1.24). Catalysed by phosphoribosyl isomerase A: priA.
4) 1-(2-Carboxyphenylamino)-1-deoxy-D-ribulose 5-phosphate => Indoleglycerol phosphate. 1-(2-Carboxyphenylamino)-1-deoxy-D-ribulose 5-phosphate <=> Indoleglycerol phosphate + CO2 + H2O (R03508, EC 4.1.1.48). Catalysed by indole-3-glycerol phosphate synthase: trpC (KI794_07075).
5) Indoleglycerol phosphate => L-Tryptophan. L-Serine + Indoleglycerol phosphate <=> L-Tryptophan + D-Glyceraldehyde 3-phosphate + H2O (R02722, EC 4.2.1.20). Catalysed by tryptophan synthase alpha chain: KI794_07085; tryptophan synthase beta chain: trpB (KI794_06960), trpB (KI794_07080).

Arginine biosynthesis, glutamate => acetylcitrulline => arginine (module M00845, partly present):
1) L-Glutamate => N-Acetyl-L-glutamate. Acetyl-CoA + L-Glutamate <=> CoA + N-Acetyl-L-glutamate (R00259, EC 2.3.1.1). Catalysed by amino-acid N-acetyltransferase: KI794_12400; glutamate N-acetyltransferase / amino-acid N-acetyltransferase: argJ (KI794_10525), argJ (KI794_10590).
2) N-Acetyl-L-glutamate => N-Acetyl-L-glutamate 5-phosphate. ATP + N-Acetyl-L-glutamate <=> ADP + N-Acetyl-L-glutamate 5-phosphate (R02649, EC 2.7.2.8). Catalysed by acetylglutamate kinase: argB (KI794_10585).
3) N-Acetyl-L-glutamate 5-phosphate => N-Acetyl-L-glutamate 5-semialdehyde. N-Acetyl-L-glutamate 5-semialdehyde + Orthophosphate + NADP+ <=> N-Acetyl-L-glutamate 5-phosphate + NADPH + H+ (R03443, EC 1.2.1.38). Catalysed by N-acetyl-gamma-glutamyl-phosphate reductase: argC (KI794_10595).
4) N-Acetyl-L-glutamate 5-semialdehyde => N-Acetylornithine. Reaction R02283. No gene is listed for this step.
5) N-Acetylornithine + Carbamoyl phosphate => N-Acetyl-L-citrulline. Reaction R07245. No gene is listed for this step.
6) N-Acetyl-L-citrulline => L-Citrulline. N-Acetyl-L-citrulline + H2O <=> Acetate + L-Citrulline (R09107, EC 3.5.1.16). Catalysed by acetylornithine deacetylase: KI794_03340.
7) L-Citrulline + L-Aspartate => N-(L-Arginino)succinate. Reaction R01954 (argG), as in step 2 of module M00844.
8) N-(L-Arginino)succinate => L-Arginine + Fumarate. Reaction R01086 (argH), as in step 3 of module M00844.

Ornithine biosynthesis, glutamate => ornithine (module M00028, partly present):
1) L-Glutamate => N-Acetyl-L-glutamate. Reaction R00259 (KI794_12400, argJ), as in step 1 of module M00845.
2) N-Acetyl-L-glutamate => N-Acetyl-L-glutamate 5-phosphate. Reaction R02649 (argB), as in step 2 of module M00845.
3) N-Acetyl-L-glutamate 5-phosphate => N-Acetyl-L-glutamate 5-semialdehyde. Reaction R03443 (argC), as in step 3 of module M00845.
4) N-Acetyl-L-glutamate 5-semialdehyde => N-Acetylornithine. Reaction R02283. No gene is listed for this step.
5) N-Acetylornithine => L-Ornithine. N-Acetylornithine + H2O <=> Acetate + L-Ornithine (R00669, EC 3.5.1.16). Catalysed by acetylornithine deacetylase: KI794_03340. Alternatively: N-Acetylornithine + L-Glutamate <=> L-Ornithine + N-Acetyl-L-glutamate (R02282, EC 2.3.1.35). Catalysed by glutamate N-acetyltransferase / amino-acid N-acetyltransferase: argJ.

Phenylalanine biosynthesis, chorismate => phenylpyruvate => phenylalanine (module M00024, partly present):
1) Chorismate <=> Prephenate (R01715, EC 5.4.99.5). Catalysed by chorismate mutase: KI794_15520.
2) Prephenate => Phenylpyruvate. Prephenate <=> Phenylpyruvate + H2O + CO2 (R01373, EC 4.2.1.51). Catalysed by prephenate dehydratase: pheA (KI794_00795).
3) Phenylpyruvate => L-Phenylalanine. L-Phenylalanine + 2-Oxoglutarate <=> Phenylpyruvate + L-Glutamate (R00694, EC 2.6.1.1, 2.6.1.9). Catalysed by aspartate aminotransferase: KI794_13745; histidinol-phosphate aminotransferase: KI794_10850, hisC.

Tyrosine biosynthesis, chorismate => HPP => tyrosine (module M00025, partly present):
1) Chorismate => Prephenate. Reaction R01715 (KI794_15520), as in step 1 of module M00024.
2) Prephenate => 3-(4-Hydroxyphenyl)pyruvate. Prephenate + NAD+ <=> 3-(4-Hydroxyphenyl)pyruvate + CO2 + NADH + H+ (R01728, EC 1.3.1.12). Catalysed by prephenate dehydrogenase: KI794_03030.
3) 3-(4-Hydroxyphenyl)pyruvate => L-Tyrosine. L-Tyrosine + 2-Oxoglutarate <=> 3-(4-Hydroxyphenyl)pyruvate + L-Glutamate (R00734, EC 2.6.1.1, 2.6.1.9). Catalysed by aspartate aminotransferase: KI794_13745; histidinol-phosphate aminotransferase: KI794_10850, hisC.

Isoleucine biosynthesis, pyruvate => 2-oxobutanoate (module M00535, partly present):
1) Pyruvate => (R)-2-Methylmalate. Reaction R07399. No gene is listed for this step.
2) (R)-2-Methylmalate => 2-Methylmaleate. (R)-2-Methylmalate <=> 2-Methylmaleate + H2O (R03896, EC 4.2.1.35). Catalysed by 3-isopropylmalate/(R)-2-methylmalate dehydratase large subunit: leuC (KI794_09150); 3-isopropylmalate/(R)-2-methylmalate dehydratase small subunit: leuD (KI794_09145).
3) 2-Methylmaleate => D-erythro-3-Methylmalate. 2-Methylmaleate + H2O <=> D-erythro-3-Methylmalate (R03898, EC 4.2.1.35). Catalysed by 3-isopropylmalate/(R)-2-methylmalate dehydratase large subunit: leuC; 3-isopropylmalate/(R)-2-methylmalate dehydratase small subunit: leuD.
4) D-erythro-3-Methylmalate => 2-Oxobutanoate. 2-Oxobutanoate + CO2 + NADH + H+ <=> D-erythro-3-Methylmalate + NAD+ (R00994, EC 1.1.1.85). Catalysed by 3-isopropylmalate dehydrogenase: KI794_02970, KI794_06620.

Formaldehyde assimilation, ribulose monophosphate pathway (module M00345, partly present):
1) D-Ribulose 5-phosphate + Formaldehyde <=> D-arabino-Hex-3-ulose 6-phosphate. Reaction R05338. No gene is listed for this step.
2) D-arabino-Hex-3-ulose 6-phosphate <=> D-Fructose 6-phosphate. Reaction R05339. No gene is listed for this step.
3) D-Fructose 6-phosphate <=> D-Fructose 1,6-bisphosphate. ATP + D-Fructose 6-phosphate <=> ADP + D-Fructose 1,6-bisphosphate (R00756, EC 2.7.1.11). Catalysed by ATP-dependent phosphofructokinase / diphosphate-dependent phosphofructokinase: KI794_02565.
4) D-Fructose 1,6-bisphosphate <=> D-Glyceraldehyde 3-phosphate. D-Fructose 1,6-bisphosphate <=> Glycerone phosphate + D-Glyceraldehyde 3-phosphate (R01068, EC 4.1.2.13). Catalysed by fructose-bisphosphate aldolase, class II: fbaA (KI794_04465).

Further reactions:
- N-Succinyl-2-L-amino-6-oxoheptanedioate => N-Succinyl-LL-2,6-diaminoheptanedioate. N-Succinyl-LL-2,6-diaminoheptanedioate + 2-Oxoglutarate <=> N-Succinyl-2-L-amino-6-oxoheptanedioate + L-Glutamate (R04475, EC 2.6.1.17). Catalysed by N-succinyldiaminopimelate aminotransferase: KI794_07295.
- L-2-Amino-6-oxoheptanedioate => meso-2,6-Diaminoheptanedioate. meso-2,6-Diaminoheptanedioate + NADP+ + H2O <=> L-2-Amino-6-oxoheptanedioate + Ammonia + NADPH + H+ (R02755, EC 1.4.1.16). Catalysed by diaminopimelate dehydrogenase: KI794_07855.
- L-Threonine => 2-Oxobutanoate. L-Threonine <=> 2-Oxobutanoate + Ammonia (R00996, EC 4.3.1.19). Catalysed by threonine dehydratase: KI794_02600, KI794_08010.
- L-Methionine => S-Adenosyl-L-methionine. Orthophosphate + Diphosphate + S-Adenosyl-L-methionine <=> ATP + L-Methionine + H2O (R00177, EC 2.5.1.6). Catalysed by S-adenosylmethionine synthetase: metK (KI794_06950).
- S-Ribosyl-L-homocysteine => L-Homocysteine. S-Ribosyl-L-homocysteine <=> (S)-4,5-Dihydroxypentane-2,3-dione + L-Homocysteine (R01291, EC 4.4.1.21). Catalysed by S-ribosylhomocysteine lyase: KI794_02655.
- L-Arogenate => L-Phenylalanine. L-Arogenate <=> L-Phenylalanine + H2O + CO2 (R00691, EC 4.2.1.51). Catalysed by prephenate dehydratase: pheA.
- D-Ribose 5-phosphate => 5-Phospho-alpha-D-ribose 1-diphosphate. ATP + D-Ribose 5-phosphate <=> AMP + 5-Phospho-alpha-D-ribose 1-diphosphate (R01049, EC 2.7.6.1). Catalysed by ribose-phosphate pyrophosphokinase: KI794_11625.
- Pyruvate => Oxaloacetate. ATP + Pyruvate + HCO3- <=> ADP + Orthophosphate + Oxaloacetate (R00344, EC 6.4.1.1). Catalysed by pyruvate carboxylase: KI794_00825.
- 3-Methyl-2-oxobutanoic acid => alpha-Isopropylmalate. alpha-Isopropylmalate + CoA <=> Acetyl-CoA + 3-Methyl-2-oxobutanoic acid + H2O (R01213, EC 2.3.3.13). Catalysed by 2-isopropylmalate synthase: KI794_04270, leuA (KI794_08570).
- alpha-Isopropylmalate => (2R,3S)-3-Isopropylmalate. (2R,3S)-3-Isopropylmalate <=> alpha-Isopropylmalate (R10170, EC 4.2.1.33). Catalysed by 3-isopropylmalate/(R)-2-methylmalate dehydratase large subunit: leuC; 3-isopropylmalate/(R)-2-methylmalate dehydratase small subunit: leuD.
- (2R,3S)-3-Isopropylmalate => 4-Methyl-2-oxopentanoate. (2R,3S)-3-Isopropylmalate + NAD+ <=> 4-Methyl-2-oxopentanoate + CO2 + NADH + H+ (R10052, EC 1.1.1.85). Catalysed by 3-isopropylmalate dehydrogenase: KI794_02970, KI794_06620.
- L-Aspartate <=> Oxaloacetate. L-Aspartate + 2-Oxoglutarate <=> Oxaloacetate + L-Glutamate (R00355, EC 2.6.1.1). Catalysed by aspartate aminotransferase: KI794_13745.
- L-Glutamate => L-Glutamine. ATP + L-Glutamate + Ammonia <=> ADP + Orthophosphate + L-Glutamine (R00253, EC 6.3.1.2). Catalysed by glutamine synthetase: glnA (KI794_08180), glnA (KI794_08190).
- L-Glutamine => L-Glutamate. 2 L-Glutamate + NADP+ <=> L-Glutamine + 2-Oxoglutarate + NADPH + H+ (R00114, EC 1.4.1.13). Catalysed by glutamate synthase (NADPH) large chain: gltB (KI794_07490); glutamate synthase (NADPH) small chain: KI794_07495.
- L-Threonine <=> Glycine. L-Threonine <=> Glycine + Acetaldehyde (R00751, EC 4.1.2.48). Catalysed by threonine aldolase: KI794_14180.
- Glycine <=> L-Serine. 5,10-Methylenetetrahydrofolate + Glycine + H2O <=> Tetrahydrofolate + L-Serine (R00945, EC 2.1.2.1). Catalysed by glycine hydroxymethyltransferase: KI794_01565.
- L-Serine => Pyruvate. L-Serine <=> Pyruvate + Ammonia (R00220, EC 4.3.1.17, 4.3.1.19). Catalysed by L-serine dehydratase: KI794_04890; threonine dehydratase: KI794_02600, KI794_08010.
- 2-Oxoglutarate <=> L-Glutamate. L-Alanine + 2-Oxoglutarate <=> Pyruvate + L-Glutamate (R00258, EC 2.6.1.2). Catalysed by alanine-synthesizing transaminase: KI794_14845.
- (S)-1-Pyrroline-5-carboxylate => L-Proline. L-Proline + NAD+ <=> (S)-1-Pyrroline-5-carboxylate + NADH + H+ (R01248, EC 1.5.1.2). Catalysed by pyrroline-5-carboxylate reductase: proC.
- O-Phospho-L-serine => L-Cysteine. O-Phospho-L-serine + Hydrogen sulfide <=> L-Cysteine + Orthophosphate (R07274, EC 2.5.1.47). Catalysed by cysteine synthase: cysK.
- L-Histidinol => L-Histidine. L-Histidinol + 2 NAD+ + H2O <=> L-Histidine + 2 NADH + 2 H+ (R01158, EC 1.1.1.23). Catalysed by histidinol dehydrogenase: hisD.
- L-Leucine <=> 4-Methyl-2-oxopentanoate. L-Leucine + 2-Oxoglutarate <=> 4-Methyl-2-oxopentanoate + L-Glutamate (R01090, EC 2.6.1.42). Catalysed by branched-chain amino acid aminotransferase: KI794_06625.

Modules complete in this genome:
- Lysine biosynthesis, DAP dehydrogenase pathway, aspartate => lysine (M00526)
- Lysine biosynthesis, DAP aminotransferase pathway, aspartate => lysine (M00527)
- Valine/isoleucine biosynthesis, pyruvate => valine / 2-oxobutanoate => isoleucine (M00019)
- Serine biosynthesis, glycerate-3P => serine (M00020)
- Cysteine biosynthesis, serine => cysteine (M00021)
- Histidine biosynthesis, PRPP => histidine (M00026)
- Citrate cycle, first carbon oxidation, oxaloacetate => 2-oxoglutarate (M00010)
- Glycolysis, core module involving three-carbon compounds (M00002)
- PRPP biosynthesis, ribose-5P => PRPP (M00005)
- Pentose phosphate pathway, non-oxidative phase, fructose-6P => ribose-5P (M00007)
- Proline biosynthesis, glutamate => proline (M00015)
- Threonine biosynthesis, aspartate => homoserine => threonine (M00018)
- Isoleucine biosynthesis, threonine => 2-oxobutanoate => isoleucine (M00570)
- Leucine biosynthesis, 2-oxoisovalerate => 2-oxoisocaproate (M00432)
- Arginine biosynthesis, ornithine => arginine (M00844)
